Pathway: Metabolic pathways - Streptomyces griseorubiginosus (part 6 of 10)
KEGG pathway sge01100
Organism: Streptomyces griseorubiginosus (Prokaryotes > Bacteria > Actinomycetota > Streptomyces)
Projected from a reference pathway through KEGG orthologs, so not all of it need apply to this organism.

## Further reactions
- 18-Carbamoyl-3,5,7,9,11,13,15,17-octaoxooctadecanoyl-[acp] <=> C-9 Reduced nonaketamide. 18-Carbamoyl-3,5,7,9,11,13,15,17-octaoxooctadecanoyl-[acp] + NADPH + H+ <=> C-9 Reduced nonaketamide + NADP+ (R06642, EC 1.1.1.-). Catalysed by ketoreductase: actIII_2.
- Malonyl-CoA <=> 3,5,7,9,11,13,15,17,19-Nonaoxo-eicosanoyl-[acp]. 10 Malonyl-CoA + Acyl-carrier protein <=> 3,5,7,9,11,13,15,17,19-Nonaoxo-eicosanoyl-[acp] + 10 CO2 + 10 CoA (R06643, EC 2.3.1.235, 2.3.1.-). Catalysed by minimal PKS ketosynthase (KS/KS alpha): DWG14_07360; minimal PKS chain-length factor (CLF/KS beta): DWG14_07359; minimal PKS acyl carrier protein: DWG14_07358.
- 7,9,12-Decaketide intermediate 1 <=> 7,9,12-Decaketide intermediate 2. 7,9,12-Decaketide intermediate 1 + NADPH + H+ <=> 7,9,12-Decaketide intermediate 2 + NADP+ (R09263, EC 1.1.1.-). Catalysed by ketoreductase: actIII_2.
- Long-chain trans-2-enoyl-[acyl-carrier protein] => Long-chain acyl-[acyl-carrier protein]. Long-chain acyl-[acyl-carrier protein] + NAD+ <=> Long-chain trans-2-enoyl-[acyl-carrier protein] + NADH + H+ (R13261, EC 1.3.1.118). Catalysed by meromycolic acid enoyl-[acyl-carrier protein] reductase: inhA_4 (DWG14_06601).
- Very-long-chain trans-2-enoyl-[acyl-carrier protein] => Very-long-chain acyl-[acyl-carrier protein]. Very-long-chain acyl-[acyl-carrier protein] + NAD+ <=> Very-long-chain trans-2-enoyl-[acyl-carrier protein] + NADH + H+ (R13265, EC 1.3.1.118). Catalysed by meromycolic acid enoyl-[acyl-carrier protein] reductase: inhA_4.
- Ultra-long-chain mono-unsaturated trans-2-enoyl-[acyl-carrier protein] <=> Ultra-long-chain mono-unsaturated acyl-[acyl-carrier protein]. Ultra-long-chain mono-unsaturated acyl-[acyl-carrier protein] + NAD+ <=> Ultra-long-chain mono-unsaturated trans-2-enoyl-[acyl-carrier protein] + NADH + H+ (R13269, EC 1.3.1.118). Catalysed by meromycolic acid enoyl-[acyl-carrier protein] reductase: inhA_4.
- Ultra-long-chain di-unsaturated trans-2-enoyl-[acyl-carrier protein] <=> Ultra-long-chain di-unsaturated acyl-[acyl-carrier protein]. Ultra-long-chain di-unsaturated acyl-[acyl-carrier protein] + NAD+ <=> Ultra-long-chain di-unsaturated trans-2-enoyl-[acyl-carrier protein] + NADH + H+ (R13273, EC 1.3.1.118). Catalysed by meromycolic acid enoyl-[acyl-carrier protein] reductase: inhA_4.
- 3-Oxo-OPC8-CoA <=> OPC6-CoA. OPC6-CoA + Acetyl-CoA <=> CoA + 3-Oxo-OPC8-CoA (R07891, EC 2.3.1.16). Catalysed by acetyl-CoA acyltransferase: fadA5_1, fadA5_2, paaJ_2, fadA_2.
- 3-Oxo-OPC6-CoA <=> OPC4-CoA. OPC4-CoA + Acetyl-CoA <=> CoA + 3-Oxo-OPC6-CoA (R07895, EC 2.3.1.16). Catalysed by acetyl-CoA acyltransferase: fadA5_1, fadA5_2, paaJ_2, fadA_2.
- 3-Oxo-OPC4-CoA <=> (+)-7-Isojasmonic acid CoA. (+)-7-Isojasmonic acid CoA + Acetyl-CoA <=> CoA + 3-Oxo-OPC4-CoA (R07899, EC 2.3.1.16). Catalysed by acetyl-CoA acyltransferase: fadA5_1, fadA5_2, paaJ_2, fadA_2.
- (2S)-Ethylmalonyl-CoA <=> (2R)-Ethylmalonyl-CoA (R09979, EC 5.1.99.1). Catalysed by methylmalonyl-CoA/ethylmalonyl-CoA epimerase: cetB.
- (2R)-Ethylmalonyl-CoA <=> (2S)-Methylsuccinyl-CoA (R09292, EC 5.4.99.63). Catalysed by ethylmalonyl-CoA mutase: scpA_1 (DWG14_01739).
- 2-Oxoglutarate <=> L-Glutamate. L-Glutamate + NADP+ + H2O <=> 2-Oxoglutarate + Ammonia + NADPH + H+ (R00248, EC 1.4.1.13, 1.4.1.3). Catalysed by glutamate dehydrogenase (NAD(P)+): gdhA (DWG14_01387); glutamate synthase (NADPH) large chain: gltB (DWG14_06325); glutamate synthase (NADPH) small chain: gltD_1 (DWG14_06326), gltD_2 (DWG14_06389).
- D-Erythrose 4-phosphate + Glycerone phosphate <=> Sedoheptulose 1,7-bisphosphate. Sedoheptulose 1,7-bisphosphate <=> Glycerone phosphate + D-Erythrose 4-phosphate (R01829, EC 4.1.2.13). Catalysed by fructose-bisphosphate aldolase, class II: fba, kbaY.
- trans-Anhydromevalonate 5-phosphate <=> Isopentenyl phosphate. trans-Anhydromevalonate 5-phosphate <=> Isopentenyl phosphate + CO2 (R12895, EC 4.1.1.126). Catalysed by flavin prenyltransferase: ubiX (DWG14_03602).
- Chorismate <=> 2-Amino-2-deoxyisochorismate. 2-Amino-2-deoxyisochorismate + L-Glutamate <=> Chorismate + L-Glutamine (R08956, EC 2.6.1.86). Catalysed by 2-amino-4-deoxychorismate synthase: trpE_1 (DWG14_06212).
- (5S,6S)-6-Amino-5-hydroxycyclohexa-1,3-diene-1-carboxylate <=> (1R,6S)-6-Amino-5-oxocyclohex-2-ene-1-carboxylate (R09707, EC 5.3.3.17). Catalysed by trans-2,3-dihydro-3-hydroxyanthranilate isomerase: phzF (DWG14_06422).
- Dolichyl phosphate D-mannose + [Protein]-L-serine <=> (Man)1 (Ser/Thr)1. Dolichyl phosphate D-mannose + [Protein]-L-serine <=> Dolichyl phosphate + G13027 (R07620, EC 2.4.1.109). Catalysed by dolichyl-phosphate-mannose-protein mannosyltransferase: pmt_1 (DWG14_04907), pmt_2 (DWG14_07292).
- CTP + D-Ribitol 5-phosphate <=> CDP-ribitol. CTP + D-Ribitol 5-phosphate <=> Diphosphate + CDP-ribitol (R02921, EC 2.7.7.40). Catalysed by ribitol-5-phosphate 2-dehydrogenase (NADP+) / D-ribitol-5-phosphate cytidylyltransferase: bcs1 (DWG14_05586).
- (1R,6R)-6-Hydroxy-2-succinylcyclohexa-2,4-diene-1-carboxylate <=> 2-Succinylbenzoate. 2-Succinylbenzoate + H2O <=> (1R,6R)-6-Hydroxy-2-succinylcyclohexa-2,4-diene-1-carboxylate (R04031, EC 4.2.1.113). Catalysed by o-succinylbenzoate synthase: menC (DWG14_05177).
- 1,4-Dihydroxy-2-naphthoyl-CoA <=> 1,4-Dihydroxy-2-naphthoate. 1,4-Dihydroxy-2-naphthoyl-CoA + H2O <=> 1,4-Dihydroxy-2-naphthoate + CoA (R07262, EC 3.1.2.28). Catalysed by 1,4-dihydroxy-2-naphthoyl-CoA hydrolase: DWG14_08305.
- L-2-Aminoadipate <=> 2-Oxoadipate. L-2-Aminoadipate + 2-Oxoglutarate <=> 2-Oxoadipate + L-Glutamate (R01939, EC 2.6.1.39). Catalysed by 2-aminoadipate transaminase: lysN_1 (DWG14_03695).
- D-Glycerate <=> 2-Phospho-D-glycerate. D-Glycerate + ATP <=> 2-Phospho-D-glycerate + ADP (R08572, EC 2.7.1.165). Catalysed by glycerate 2-kinase: glxK (DWG14_01751).
- N6-(L-1,3-Dicarboxypropyl)-L-lysine <=> L-Lysine. N6-(L-1,3-Dicarboxypropyl)-L-lysine + NAD+ + H2O <=> L-Lysine + 2-Oxoglutarate + NADH + H+ (R00715, EC 1.5.1.7). Catalysed by saccharopine dehydrogenase (NAD+, L-lysine forming): DWG14_01558.
- Pretetramid <=> 6-Methylpretetramide. S-Adenosyl-L-methionine + Pretetramid <=> S-Adenosyl-L-homocysteine + 6-Methylpretetramide (R09189, EC 2.1.1.-). Catalysed by C-methyltransferase: mmcR (DWG14_04084).
- 2-Phosphoglycolate <=> Glycolate. 2-Phosphoglycolate + H2O <=> Glycolate + Orthophosphate (R01334, EC 3.1.3.18). Catalysed by phosphoglycolate phosphatase: gph_3 (DWG14_04691).
- Glycolate + Oxygen <=> Glyoxylate + Hydrogen peroxide (R00475, EC 1.1.3.15). Catalysed by glycolate dehydrogenase FAD-linked subunit: DWG14_05189.
- Glyoxylate + L-Glutamate <=> 2-Oxoglutarate + Glycine. Glycine + 2-Oxoglutarate <=> Glyoxylate + L-Glutamate (R00372, EC 2.6.1.-). Catalysed by 2-aminoadipate transaminase: lysN_1.
- Glyoxylate <=> Glycine. L-Alanine + Glyoxylate <=> Pyruvate + Glycine (R00369, EC 2.6.1.-). Catalysed by 2-aminoadipate transaminase: lysN_1.
- Malonyl-[acp] methyl ester <=> 3-Ketoglutaryl-[acp] methyl ester. Malonyl-[acp] methyl ester + Malonyl-[acyl-carrier protein] <=> 3-Ketoglutaryl-[acp] methyl ester + CO2 + Acyl-carrier protein (R10115, EC 2.3.1.179). Catalysed by 3-oxoacyl-[acyl-carrier-protein] synthase II: fabF_1, fabF_2.
- 3-Ketoglutaryl-[acp] methyl ester <=> 3-Hydroxyglutaryl-[acp] methyl ester. 3-Ketoglutaryl-[acp] methyl ester + NADPH + H+ <=> 3-Hydroxyglutaryl-[acp] methyl ester + NADP+ (R10116, EC 1.1.1.100). Catalysed by 3-oxoacyl-[acyl-carrier protein] reductase: fabG_4, fabG_7, bdcA, fabG_16, fabG_18, fabG_24, fabG1_2, novJ_2, fabG_27, fabG_28, ydaD.
- Glutaryl-[acp] methyl ester <=> 3-Ketopimeloyl-[acp] methyl ester. Glutaryl-[acp] methyl ester + Malonyl-[acyl-carrier protein] <=> 3-Ketopimeloyl-[acp] methyl ester + CO2 + Acyl-carrier protein (R10119, EC 2.3.1.179). Catalysed by 3-oxoacyl-[acyl-carrier-protein] synthase II: fabF_1, fabF_2.
- 3-Ketopimeloyl-[acp] methyl ester <=> 3-Hydroxypimeloyl-[acp] methyl ester. 3-Ketopimeloyl-[acp] methyl ester + NADPH + H+ <=> 3-Hydroxypimeloyl-[acp] methyl ester + NADP+ (R10120, EC 1.1.1.100). Catalysed by 3-oxoacyl-[acyl-carrier protein] reductase: fabG_4, fabG_7, bdcA, fabG_16, fabG_18, fabG_24, fabG1_2, novJ_2, fabG_27, fabG_28, ydaD.
- D-Ribulose 1-phosphate <=> Glycerone phosphate. D-Ribulose 1-phosphate <=> Glycerone phosphate + Glycolaldehyde (R12696, EC 4.1.2.17). Catalysed by L-fuculose-phosphate aldolase: fucA_1 (DWG14_01367), fucA_2 (DWG14_06563).
- Demethylmenaquinol <=> Menaquinol. Demethylmenaquinol + S-Adenosyl-L-methionine <=> Menaquinol + S-Adenosyl-L-homocysteine (R09736, EC 2.1.1.163). Catalysed by demethylmenaquinone methyltransferase / 2-methoxy-6-polyprenyl-1,4-benzoquinol methylase: menG_1 (DWG14_03571).
- 4-Hydroxybenzoate + all-trans-Polyprenyl diphosphate <=> 4-Hydroxy-3-polyprenylbenzoate. all-trans-Polyprenyl diphosphate + 4-Hydroxybenzoate <=> 4-Hydroxy-3-polyprenylbenzoate + Diphosphate (R05000, EC 2.5.1.39). Catalysed by 4-hydroxybenzoate polyprenyltransferase: plqA (DWG14_03605).
- 4-Hydroxy-3-polyprenylbenzoate <=> 2-Polyprenylphenol. 2-Polyprenylphenol + CO2 <=> 4-Hydroxy-3-polyprenylbenzoate (R04985, EC 4.1.1.98). Catalysed by 4-hydroxy-3-polyprenylbenzoate decarboxylase: ubiD (DWG14_03607); flavin prenyltransferase: ubiX.
- 2-Methoxy-6-all-trans-polyprenyl-1,4-benzoquinol <=> 5-Methoxy-2-methyl-3-(all-trans-polyprenyl)benzene-1,4-diol. S-Adenosyl-L-methionine + 2-Methoxy-6-all-trans-polyprenyl-1,4-benzoquinol <=> S-Adenosyl-L-homocysteine + 5-Methoxy-2-methyl-3-(all-trans-polyprenyl)benzene-1,4-diol (R09737, EC 2.1.1.201). Catalysed by demethylmenaquinone methyltransferase / 2-methoxy-6-polyprenyl-1,4-benzoquinol methylase: menG_1.
- UDP-glucose <=> UDP-glucuronate. UDP-glucose + H2O + 2 NAD+ <=> UDP-glucuronate + 2 NADH + 2 H+ (R00286, EC 1.1.1.22). Catalysed by UDPglucose 6-dehydrogenase: algD_1 (DWG14_00175), rkpK (DWG14_01332), ywqF (DWG14_05035).
- D-Xylulose <=> D-Xylulose 5-phosphate. ATP + D-Xylulose <=> ADP + D-Xylulose 5-phosphate (R01639, EC 2.7.1.17). Catalysed by xylulokinase: xylB_3 (DWG14_05728), xylB_4 (DWG14_07386).
- 3,4-Dihydroxy-L-phenylalanine <=> 4,5-seco-Dopa. 3,4-Dihydroxy-L-phenylalanine + Oxygen <=> 4,5-seco-Dopa (R08836, EC 1.13.11.-). Catalysed by 4,5-DOPA dioxygenase extradiol: ygiD (DWG14_04847).
- (Z)-But-2-ene-1,2,3-tricarboxylate <=> (2S,3R)-3-Hydroxybutane-1,2,3-tricarboxylate. (2S,3R)-3-Hydroxybutane-1,2,3-tricarboxylate <=> (Z)-But-2-ene-1,2,3-tricarboxylate + H2O (R04425, EC 4.2.1.99). Catalysed by aconitate hydratase A / 2-methylisocitrate dehydratase: acnA.
- L-Galactose <=> L-Galactono-1,4-lactone. L-Galactose + NAD+ <=> L-Galactono-1,4-lactone + NADH + H+ (R07675, EC 1.1.1.122). Catalysed by D-threo-aldose 1-dehydrogenase: fdh_1 (DWG14_01188), fdh_2 (DWG14_07240), fdh_3 (DWG14_08164).
- Isopenicillin N <=> Penicillin N (R04147, EC 5.1.1.17). Catalysed by isopenicillin-N epimerase: cefD_2 (DWG14_07627).
- Oxaloacetate <=> L-Aspartate. L-Aspartate + 2-Oxoglutarate <=> Oxaloacetate + L-Glutamate (R00355, EC 2.6.1.1). Catalysed by aspartate aminotransferase: DWG14_03482.
- Pyruvate <=> L-Alanine. L-Alanine + 2-Oxoglutarate <=> Pyruvate + L-Glutamate (R00258, EC 2.6.1.2). Catalysed by alanine-synthesizing transaminase: alaA_1 (DWG14_01821), alaA_2 (DWG14_03122).
- 5,10-Methylenetetrahydromethanopterin <=> 5-Methyl-5,6,7,8-tetrahydromethanopterin. 5,10-Methylenetetrahydromethanopterin + Reduced coenzyme F420 <=> 5-Methyl-5,6,7,8-tetrahydromethanopterin + Coenzyme F420 (R04464, EC 1.5.98.2). Catalysed by 5,10-methylenetetrahydromethanopterin reductase: fgd2_1 (DWG14_02663).
- Glycine <=> 5-Aminolevulinate. Succinyl-CoA + Glycine <=> 5-Aminolevulinate + CoA + CO2 (R00830, EC 2.3.1.37). Catalysed by 5-aminolevulinate synthase: hemA_2 (DWG14_05686).
- N-Acetyl-L-citrulline <=> L-Citrulline. N-Acetyl-L-citrulline + H2O <=> Acetate + L-Citrulline (R09107, EC 3.5.1.16). Catalysed by acetylornithine deacetylase: ylmB_2.
- Anthraniloyl-CoA <=> 2-Methylquinolin-4-ol. Anthraniloyl-CoA + 2 Malonyl-CoA <=> 2-Methylquinolin-4-ol + 3 CO2 + 3 CoA (R12049, EC 2.3.1.-). Catalysed by acyl carrier protein: acpM (DWG14_01954), acpP_1 (DWG14_02620), acpP_2 (DWG14_05895).
- Indoleglycerol phosphate <=> Indole. Indoleglycerol phosphate <=> Indole + D-Glyceraldehyde 3-phosphate (R02340, EC 4.2.1.20). Catalysed by tryptophan synthase alpha chain: trpA; tryptophan synthase beta chain: trpB.
- Acetate <=> Acetyl-CoA. ATP + Acetate + CoA <=> AMP + Diphosphate + Acetyl-CoA (R00235, EC 6.2.1.1). Catalysed by acetyl-CoA synthetase: acsA_2 (DWG14_01842), acsA_3 (DWG14_03850).
- 5,10-Methylenetetrahydrofolate <=> 5-Methyltetrahydrofolate. 5-Methyltetrahydrofolate + NAD+ <=> 5,10-Methylenetetrahydrofolate + NADH + H+ (R07168, EC 1.5.1.54). Catalysed by methylenetetrahydrofolate reductase (NADH): metF (DWG14_06227).
- 2-Oxo-3-hydroxy-4-phosphobutanoate <=> O-Phospho-4-hydroxy-L-threonine. O-Phospho-4-hydroxy-L-threonine + 2-Oxoglutarate <=> 2-Oxo-3-hydroxy-4-phosphobutanoate + L-Glutamate (R05085, EC 2.6.1.52). Catalysed by phosphoserine aminotransferase: serC.
- Pyridoxine phosphate <=> Pyridoxal phosphate. Pyridoxine phosphate + Oxygen <=> Hydrogen peroxide + Pyridoxal phosphate (R00278, EC 1.4.3.5). Catalysed by pyridoxamine 5'-phosphate oxidase: pdxH_1 (DWG14_04738), pdxH_2 (DWG14_04779).
- D-Galactonate <=> 2-Dehydro-3-deoxy-D-galactonate. D-Galactonate <=> 2-Dehydro-3-deoxy-D-galactonate + H2O (R03033, EC 4.2.1.6). Catalysed by galactonate dehydratase: dgoD (DWG14_05872).
- Thiamin monophosphate <=> Thiamine. Thiamin monophosphate + H2O <=> Thiamine + Orthophosphate (R02135, EC 3.1.3.100). Catalysed by ribosome biogenesis GTPase / thiamine phosphate phosphatase: rsgA_1 (DWG14_01911), rsgA_2 (DWG14_02932).
- 2-trans,6-trans-Farnesal <=> Farnesoic acid. 2-trans,6-trans-Farnesal + NAD+ + H2O <=> Farnesoic acid + NADH + H+ (R08146, EC 1.2.1.3). Catalysed by aldehyde dehydrogenase (NAD+): betB_1, aldA, yfmT, geoB_1, ald_2, alkH, geoB_2.
- (S)-Malate <=> Glyoxylate. (S)-Malate + CoA <=> Acetyl-CoA + H2O + Glyoxylate (R00472, EC 2.3.3.9). Catalysed by malate synthase: aceB (DWG14_01807).
- Maleic acid <=> Fumarate (R01087, EC 5.2.1.1). Catalysed by maleate isomerase: DWG14_05285.
- L-Threonine <=> 2-Oxobutanoate. L-Threonine <=> 2-Oxobutanoate + Ammonia (R00996, EC 4.3.1.19). Catalysed by threonine dehydratase: tdcB_2, psdht.
- (Gal)1 (GlcNAc)2 (S)1 <=> (Gal)1 (GlcNAc)1 (S)1. G13074 + H2O <=> G01391 + N-Acetyl-D-glucosamine (R07809, EC 3.2.1.52). Catalysed by hexosaminidase: DWG14_03250, exo_I (DWG14_05161).
- (Gal)1 (GlcNAc)2 (S)2 <=> (Gal)1 (GlcNAc)1 (S)1. G13073 + H2O <=> G01391 + N-Acetyl-D-glucosamine 6-sulfate (R07810, EC 3.2.1.52). Catalysed by hexosaminidase: DWG14_03250, exo_I.
- N-Acetyl-D-mannosamine 6-phosphate <=> N-Acetylneuraminate 9-phosphate. N-Acetylneuraminate 9-phosphate + Orthophosphate <=> N-Acetyl-D-mannosamine 6-phosphate + Phosphoenolpyruvate + H2O (R04435, EC 2.5.1.56). Catalysed by N-acetylneuraminate synthase: legI (DWG14_03226).
- Very-long-chain acyl-CoA <=> Very-long-chain alpha-carboxyacyl-CoA. ATP + Very-long-chain acyl-CoA + HCO3- <=> ADP + Orthophosphate + Very-long-chain alpha-carboxyacyl-CoA (R13256, EC 6.4.1.-). Catalysed by acetyl-CoA/propionyl-CoA/long-chain acyl-CoA carboxylase, biotin carboxylase, biotin carboxyl carrier protein: accC; propionyl-CoA/long-chain acyl-CoA carboxylase carboxyl transferase subunit: accD5_1; acyl-CoA carboxylase epsilon subunit: DWG14_03176.
- Trehalose monomycolate <=> Trehalose dimycolate. 2 Trehalose monomycolate <=> alpha,alpha-Trehalose + Trehalose dimycolate (R13277, EC 2.3.1.122). Catalysed by diacylglycerol O-acyltransferase / trehalose O-mycolyltransferase / mycolyltransferase Ag85: fbpA (DWG14_08024).
- Trehalose monomycolate <=> mAGP. Trehalose monomycolate + AGP <=> alpha,alpha-Trehalose + mAGP (R13278, EC 2.3.1.-). Catalysed by diacylglycerol O-acyltransferase / trehalose O-mycolyltransferase / mycolyltransferase Ag85: fbpA.
- Trehalose monomycolate + D-Glucose <=> Glucose monomycolate. Trehalose monomycolate + D-Glucose <=> alpha,alpha-Trehalose + Glucose monomycolate (R13280, EC 2.3.1.-). Catalysed by diacylglycerol O-acyltransferase / trehalose O-mycolyltransferase / mycolyltransferase Ag85: fbpA.
- (2R)-O-Phospho-3-sulfolactate <=> (2R)-3-Sulfolactate. (2R)-O-Phospho-3-sulfolactate + H2O <=> (2R)-3-Sulfolactate + Orthophosphate (R05789, EC 3.1.3.71). Catalysed by 2-phosphosulfolactate phosphatase: comB (DWG14_00762).
- (2R)-3-Sulfolactate <=> 3-Sulfopyruvate. (2R)-3-Sulfolactate + NAD+ <=> 3-Sulfopyruvate + NADH + H+ (R07136, EC 1.1.1.337, 1.1.1.37). Catalysed by malate dehydrogenase: ldhA, mdh; L-2-hydroxycarboxylate dehydrogenase (NAD+): dpkA (DWG14_06080).
- L-Arginine <=> L-Ornithine + Urea. L-Arginine + H2O <=> L-Ornithine + Urea (R00551, EC 3.5.3.1). Catalysed by arginase: arg (DWG14_01718).
- D-glycero-beta-D-manno-Heptose 1,7-bisphosphate <=> D-glycero-beta-D-manno-Heptose 1-phosphate. D-glycero-beta-D-manno-Heptose 1,7-bisphosphate + H2O <=> D-glycero-beta-D-manno-Heptose 1-phosphate + Orthophosphate (R05647, EC 3.1.3.82). Catalysed by D-glycero-D-manno-heptose 1,7-bisphosphate phosphatase: gmhB (DWG14_01888).
- 3-Oxopropanoate <=> Acetyl-CoA. 3-Oxopropanoate + CoA + NAD+ <=> Acetyl-CoA + CO2 + NADH + H+ (R00705, EC 1.2.1.18, 1.2.1.27). Catalysed by malonate-semialdehyde dehydrogenase (acetylating) / methylmalonate-semialdehyde dehydrogenase: bauC (DWG14_05397).
- 3-Oxopropanoate <=> Acetyl-CoA. 3-Oxopropanoate + CoA + NADP+ <=> Acetyl-CoA + CO2 + NADPH + H+ (R00706, EC 1.2.1.18). Catalysed by malonate-semialdehyde dehydrogenase (acetylating) / methylmalonate-semialdehyde dehydrogenase: bauC.
- O-Phospho-L-homoserine <=> L-Threonine. O-Phospho-L-homoserine + H2O <=> L-Threonine + Orthophosphate (R01466, EC 4.2.3.1). Catalysed by threonine synthase: thrC_1 (DWG14_02788), thrC_2 (DWG14_04665).
- Octaketide bicyclic intermediate <=> (S)-Chiral alcohol. Octaketide bicyclic intermediate + NADPH + H+ <=> (S)-Chiral alcohol + NADP+ (R09306, EC 1.1.1.-). Catalysed by ketoreductase RED1: lcdH (DWG14_01130).
- (S)-Chiral alcohol <=> (S)-Hemiketal (R09307). Catalysed by ketoreductase RED1: lcdH.
- (S)-Hemiketal <=> (S)-DNPA. (S)-Hemiketal <=> (S)-DNPA + H2O (R09308, EC 4.2.1.-). Catalysed by ketoreductase RED1: lcdH.
- 3,4-Dihydroxyphenylacetate <=> 2-Hydroxy-5-carboxymethylmuconate semialdehyde. 3,4-Dihydroxyphenylacetate + Oxygen <=> 2-Hydroxy-5-carboxymethylmuconate semialdehyde (R03303, EC 1.13.11.15). Catalysed by 3,4-dihydroxyphenylacetate 2,3-dioxygenase: hpcB (DWG14_00344).
- 5-Carboxymethyl-2-hydroxymuconate <=> 5-Carboxy-2-oxohept-3-enedioate (R04379, EC 5.3.3.10). Catalysed by 5-carboxymethyl-2-hydroxymuconate isomerase: DWG14_06101.
- L-Ribulose 5-phosphate <=> D-Xylulose 5-phosphate (R05850, EC 5.1.3.4). Catalysed by L-ribulose-5-phosphate 4-epimerase: araD (DWG14_02665).
- (GalNAc)2 (GlcA)1 (S)1 <=> DWA-2. G13043 + H2O <=> DWA-2 + N-Acetylgalactosamine (R07824, EC 3.2.1.35). Catalysed by hyaluronoglucosaminidase: DWG14_02048.
- 3-Aminopropanal <=> beta-Alanine. 3-Aminopropanal + NAD+ + H2O <=> beta-Alanine + NADH + H+ (R00904, EC 1.2.1.3). Catalysed by aldehyde dehydrogenase (NAD+): betB_1, aldA, yfmT, geoB_1, ald_2, alkH, geoB_2.
- 8-Amino-7-(carboxyamino)nonanoate <=> Dethiobiotin. 8-Amino-7-(carboxyamino)nonanoate + ATP <=> Dethiobiotin + ADP + Orthophosphate (R12934, EC 6.3.3.3). Catalysed by dethiobiotin synthetase: bioD.
- D-Glucose 1-phosphate <=> CDP-glucose. CTP + D-Glucose 1-phosphate <=> Diphosphate + CDP-glucose (R00956, EC 2.7.7.33). Catalysed by glucose-1-phosphate cytidylyltransferase: rfbF (DWG14_01271).
- UDP-N-acetyl-alpha-D-glucosamine <=> UDP-N-acetyl-2-amino-2-deoxy-D-glucuronate. UDP-N-acetyl-alpha-D-glucosamine + 2 NAD+ + H2O <=> UDP-N-acetyl-2-amino-2-deoxy-D-glucuronate + 2 NADH + 2 H+ (R00421, EC 1.1.1.136). Catalysed by UDP-N-acetyl-D-glucosamine dehydrogenase: wbpA (DWG14_03365).
- UDP-2-acetamido-3-amino-2,3-dideoxy-alpha-D-glucuronate <=> UDP-2,3-diacetamido-2,3-dideoxy-alpha-D-glucuronate. Acetyl-CoA + UDP-2-acetamido-3-amino-2,3-dideoxy-alpha-D-glucuronate <=> CoA + UDP-2,3-diacetamido-2,3-dideoxy-alpha-D-glucuronate (R10100, EC 2.3.1.201). Catalysed by UDP-2-acetamido-3-amino-2,3-dideoxy-glucuronate N-acetyltransferase: wbpD (DWG14_01261).
- Decaprenol phosphate + UDP-N-acetyl-D-glucosamine <=> GlcNAc-pyrophosphoryldecaprenol. UDP-N-acetyl-D-glucosamine + Decaprenol phosphate <=> UMP + GlcNAc-pyrophosphoryldecaprenol (R12075, EC 2.7.8.35). Catalysed by UDP-GlcNAc:undecaprenyl-phosphate/decaprenyl-phosphate GlcNAc-1-phosphate transferase: wecA_1 (DWG14_02777), wecA_2 (DWG14_04001).
- S-Adenosyl-L-homocysteine <=> L-Homocysteine. S-Adenosyl-L-homocysteine + H2O <=> Adenosine + L-Homocysteine (R00192, EC 3.13.2.1). Catalysed by adenosylhomocysteinase: ahcY (DWG14_05066).
- 1D-myo-Inositol 3-phosphate <=> myo-Inositol. 1D-myo-Inositol 3-phosphate + H2O <=> myo-Inositol + Orthophosphate (R01187, EC 3.1.3.25). Catalysed by myo-inositol-1(or 4)-monophosphatase: suhB_2 (DWG14_02182), suhB_3 (DWG14_03693), suhB_4 (DWG14_04108).
- L-Arginine <=> Agmatine. L-Arginine <=> Agmatine + CO2 (R00566, EC 4.1.1.19). Catalysed by arginine decarboxylase: adiA (DWG14_00263); arginine decarboxylase: speA_1 (DWG14_07940), speA_3 (DWG14_08093).
- gamma-Glutamyl-gamma-aminobutyraldehyde <=> 4-(L-gamma-Glutamylamino)butanoate. gamma-Glutamyl-gamma-aminobutyraldehyde + NAD+ + H2O <=> 4-(L-gamma-Glutamylamino)butanoate + NADH + H+ (R07417, EC 1.2.1.99). Catalysed by 4-(gamma-glutamylamino)butanal dehydrogenase: puuC (DWG14_00338).
- gamma-Glutamyl-gamma-aminobutyraldehyde <=> 4-(L-gamma-Glutamylamino)butanoate. gamma-Glutamyl-gamma-aminobutyraldehyde + NADP+ + H2O <=> 4-(L-gamma-Glutamylamino)butanoate + NADPH + H+ (R07418, EC 1.2.1.99). Catalysed by 4-(gamma-glutamylamino)butanal dehydrogenase: puuC.
- L-Tyrosine <=> 3,4-Dihydroxy-L-phenylalanine. L-Tyrosine + Oxygen <=> 3,4-Dihydroxy-L-phenylalanine + H2O (R00731, EC 1.14.18.1). Catalysed by tyrosinase: melC2_1 (DWG14_05427), melC2_2 (DWG14_07892).
- 1-Acyl-sn-glycerol 3-phosphate <=> Phosphatidate. Phosphatidate + CoA <=> 1-Acyl-sn-glycerol 3-phosphate + Acyl-CoA (R02241, EC 2.3.1.51). Catalysed by 1-acyl-sn-glycerol-3-phosphate acyltransferase: plsC_2 (DWG14_06208), plsC_3 (DWG14_06664), plsC_4 (DWG14_06919), plsC_5 (DWG14_07266).
- 1,2-Diacyl-sn-glycerol <=> Triacylglycerol. Triacylglycerol + CoA <=> 1,2-Diacyl-sn-glycerol + Acyl-CoA (R02251, EC 2.3.1.20). Catalysed by wax synthase / diacylglycerol O-acyltransferase: tgs1 (DWG14_01203); diacylglycerol O-acyltransferase / trehalose O-mycolyltransferase / mycolyltransferase Ag85: fbpA.
- cis-4-Hydroxy-D-proline <=> 1-Pyrroline-4-hydroxy-2-carboxylate. cis-4-Hydroxy-D-proline + Acceptor <=> 1-Pyrroline-4-hydroxy-2-carboxylate + Reduced acceptor (R11428, EC 1.5.99.-). Catalysed by D-hydroxyproline dehydrogenase subunit beta: hcnC_1 (DWG14_01913); D-hydroxyproline dehydrogenase subunit alpha: hcnB (DWG14_01915).
- 1-Pyrroline-4-hydroxy-2-carboxylate <=> 2,5-Dioxopentanoate. 1-Pyrroline-4-hydroxy-2-carboxylate + H2O <=> 2,5-Dioxopentanoate + Ammonia (R02280, EC 3.5.4.22). Catalysed by 1-pyrroline-4-hydroxy-2-carboxylate deaminase: dapA_1 (DWG14_01916).
- 2,5-Dioxopentanoate <=> 2-Oxoglutarate. 2,5-Dioxopentanoate + NADP+ + H2O <=> 2-Oxoglutarate + NADPH + H+ (R00264, EC 1.2.1.3). Catalysed by aldehyde dehydrogenase (NAD+): betB_1, aldA, yfmT, geoB_1, ald_2, alkH, geoB_2.
- L-Lysine <=> N6-Hydroxy-L-lysine. L-Lysine + Oxygen + NADPH + H+ <=> N6-Hydroxy-L-lysine + NADP+ + H2O (R00448, EC 1.14.13.59). Catalysed by lysine N6-hydroxylase: iucD_2 (DWG14_06029).
- D-glycero-alpha-D-manno-Heptose 1,7-bisphosphate <=> D-glycero-alpha-D-manno-Heptose 1-phosphate. D-glycero-alpha-D-manno-Heptose 1,7-bisphosphate + H2O <=> D-glycero-alpha-D-manno-Heptose 1-phosphate + Orthophosphate (R09771, EC 3.1.3.83). Catalysed by D-glycero-D-manno-heptose 1,7-bisphosphate phosphatase: gmhB.
- delta-Carotene <=> alpha-Carotene (R06962, EC 5.5.1.19). Catalysed by lycopene beta-cyclase: DWG14_00743.
- Prephenate <=> 3-(4-Hydroxyphenyl)pyruvate. Prephenate + NAD+ <=> 3-(4-Hydroxyphenyl)pyruvate + CO2 + NADH + H+ (R01728, EC 1.3.1.12). Catalysed by prephenate dehydrogenase: tyrA_2 (DWG14_06662).
- Pectin <=> Pectate. Pectin + n H2O <=> n Methanol + Pectate (R02362, EC 3.1.1.11). Catalysed by pectinesterase: pemA_1 (DWG14_06518), pemA_2 (DWG14_06519).
- L-Arogenate <=> L-Phenylalanine. L-Arogenate <=> L-Phenylalanine + H2O + CO2 (R00691, EC 4.2.1.51). Catalysed by prephenate dehydratase: pheA_1, pheA_2.
- N-Acetyl-D-mannosamine <=> N-Acetylneuraminate. N-Acetylneuraminate + Orthophosphate <=> N-Acetyl-D-mannosamine + Phosphoenolpyruvate + H2O (R01804, EC 2.5.1.56). Catalysed by N-acetylneuraminate synthase: legI.
- L-Glutamate 5-semialdehyde <=> L-Glutamate. L-Glutamate 5-semialdehyde + NADP+ + H2O <=> L-Glutamate + NADPH + H+ (R13148, EC 1.2.1.88). Catalysed by 1-pyrroline-5-carboxylate dehydrogenase: rocA1 (DWG14_02548).
- O-Acetyl-L-serine + Hydrogen sulfide <=> L-Cysteine. O-Acetyl-L-serine + Hydrogen sulfide <=> L-Cysteine + Acetate (R00897, EC 2.5.1.47). Catalysed by cysteine synthase: sbnA (DWG14_07659).
- Hexadecanoic acid <=> Palmitoyl-CoA. ATP + Hexadecanoic acid + CoA <=> AMP + Palmitoyl-CoA + Diphosphate (R01280, EC 6.2.1.3). Catalysed by long-chain-fatty-acid---CoA ligase: DWG14_01651, DWG14_03592, DWG14_05403, DWG14_05619, DWG14_06199, lcfB_4 (DWG14_06764), DWG14_07802, DWG14_07953.
- Ubiquinone + NADH + H+ => Ubiquinol + NAD+. Ubiquinone + NADH + H+ + 4 H+ <=> Ubiquinol + NAD+ + 4 H+ (R11945, EC 7.1.1.2). Catalysed by NADH-quinone oxidoreductase subunit A: ndhC (DWG14_03512), nuoA (DWG14_03565); NADH-quinone oxidoreductase subunit B: nuoB_1 (DWG14_03511), nuoB_2 (DWG14_03564); NADH-quinone oxidoreductase subunit C: ndhJ (DWG14_03510), nuoC (DWG14_03563); NADH-quinone oxidoreductase subunit D: nuoD (DWG14_03562), nqo4 (DWG14_03769); NADH-quinone oxidoreductase subunit E: nuoE (DWG14_03561); NADH-quinone oxidoreductase subunit F: nuoF (DWG14_03560); NADH-quinone oxidoreductase subunit G: nuoG (DWG14_03559); NADH-quinone oxidoreductase subunit H: nuoH_1 (DWG14_03509), nuoH_2 (DWG14_03558); NADH-quinone oxidoreductase subunit I: nuoI_1 (DWG14_03508), nuoI_2 (DWG14_03557); NADH-quinone oxidoreductase subunit J: nuoJ_1 (DWG14_03507), nuoJ_2 (DWG14_03556); NADH-quinone oxidoreductase subunit K: DWG14_03506, DWG14_03555; NADH-quinone oxidoreductase subunit L: nuoL_1 (DWG14_03505), nuoL_2 (DWG14_03554); NADH-quinone oxidoreductase subunit M: ndhD1 (DWG14_03504), nuoM (DWG14_03553); NADH-quinone oxidoreductase subunit N: nuoN_1 (DWG14_03503), nuoN_2 (DWG14_03552).
- D-Ribose 5-phosphate <=> 5-Phospho-alpha-D-ribose 1-diphosphate. ATP + D-Ribose 5-phosphate <=> AMP + 5-Phospho-alpha-D-ribose 1-diphosphate (R01049, EC 2.7.6.1). Catalysed by ribose-phosphate pyrophosphokinase: prs (DWG14_04935).
- D-Ribose 5-phosphate + D-Glyceraldehyde 3-phosphate + L-Glutamine <=> Pyridoxal phosphate. D-Ribose 5-phosphate + D-Glyceraldehyde 3-phosphate + L-Glutamine <=> Pyridoxal phosphate + L-Glutamate + 3 H2O + Orthophosphate (R10089, EC 4.3.3.6). Catalysed by pyridoxal 5'-phosphate synthase pdxS subunit: pdxS (DWG14_06973); pyridoxal 5'-phosphate synthase pdxT subunit: pdxT (DWG14_06974).
- 2-Oxoadipate <=> Glutaryl-CoA. 2-Oxoadipate + CoA + NAD+ <=> Glutaryl-CoA + CO2 + NADH + H+ (R01933, EC 1.2.1.-). Catalysed by dihydrolipoyl dehydrogenase: pdhD.
- 3-Dehydroshikimate <=> 3,4-Dihydroxybenzoate. 3-Dehydroshikimate <=> 3,4-Dihydroxybenzoate + H2O (R01627, EC 4.2.1.118). Catalysed by 3-dehydroshikimate dehydratase: iolI (DWG14_07856).
- Malonyl-[acyl-carrier protein] + Hexadecanoyl-[acp] <=> 3-Oxostearoyl-[acp]. Hexadecanoyl-[acp] + Malonyl-[acyl-carrier protein] <=> 3-Oxostearoyl-[acp] + Acyl-carrier protein + CO2 (R07762, EC 2.3.1.179). Catalysed by 3-oxoacyl-[acyl-carrier-protein] synthase II: fabF_1, fabF_2.
- 3-Oxostearoyl-[acp] <=> (3R)-3-Hydroxyoctadecanoyl-[acyl-carrier protein]. 3-Oxostearoyl-[acp] + NADPH + H+ <=> (3R)-3-Hydroxyoctadecanoyl-[acyl-carrier protein] + NADP+ (R07763, EC 1.1.1.100). Catalysed by 3-oxoacyl-[acyl-carrier protein] reductase: fabG_4, fabG_7, bdcA, fabG_16, fabG_18, fabG_24, fabG1_2, novJ_2, fabG_27, fabG_28, ydaD.
- Retinol <=> Retinal. Retinol + NAD+ <=> Retinal + NADH + H+ (R02124, EC 1.1.1.1). Catalysed by S-(hydroxymethyl)glutathione dehydrogenase / alcohol dehydrogenase: adhD_2 (DWG14_05993), DWG14_06749; alcohol dehydrogenase, propanol-preferring: adh_2 (DWG14_00463), DWG14_05389, DWG14_08311.
- CoA <=> Acyl-carrier protein. CoA + Apo-[acyl-carrier protein] <=> Adenosine 3',5'-bisphosphate + Acyl-carrier protein (R01625, EC 2.7.8.7, 2.7.8.-). Catalysed by holo-[acyl-carrier protein] synthase: acpS (DWG14_03399); enterobactin synthetase component D / holo-[acyl-carrier protein] synthase: npt (DWG14_01511); 4'-phosphopantetheinyl transferase: DWG14_07352.
- Acyl-carrier protein <=> Pantetheine 4'-phosphate. Acyl-carrier protein + H2O <=> Pantetheine 4'-phosphate + Apo-[acyl-carrier protein] (R01623, EC 3.1.4.14). Catalysed by [acyl-carrier-protein] phosphodiesterase: cpdA_2 (DWG14_01512).
- Hexadecanoyl-[acp] <=> Hexadecenoyl-[acyl-carrier protein]. Hexadecanoyl-[acp] + 2 Reduced ferredoxin + Oxygen + 2 H+ <=> Hexadecenoyl-[acyl-carrier protein] + 2 Oxidized ferredoxin + 2 H2O (R08161, EC 1.14.19.2). Catalysed by acyl-[acyl-carrier protein] desaturase: desA1 (DWG14_01447).
